Drug metabolism - cytochrome P450 in Gardnerella vaginalis
Subsystem of 2702.528 (emmamglass/bacterialvaginosis_interactions), a genome-scale metabolic model of Gardnerella vaginalis. It holds 3 reactions and 5 genes.
The model file names no subsystems; reactions are grouped by the subsystem or pathway that their identifiers have in BiGG, VMH, KEGG or MetaCyc, so a group may be only a fragment of its pathway.
The model names genes by KEGG entries, such as lrt:LRI_0429. These are probably homologs, not this organism's own genes.

- 2-Phenyl-1,3-propanediol monocarbamate + NAD <-> 3-Carbamoyl-2-phenylpropionaldehyde + NADH + H+ in the cytosol. 2-phenyl-1,3-propanediol monocarbamate:NAD+ oxidoreductase (EC 1.1.1.1), encoded by lrt:LRI_0429 or reh:H16_B1699 or lpd:AYR62_14205 or lre:Lreu_1589 or lrr:N134_08195.
- 4-Hydroxy-5-phenyltetrahydro-1,3-oxazin-2-one + NAD -> 5-Phenyl-1,3-oxazinane-2,4-dione + NADH + H+ in the cytosol. 4-hydroxy-5-phenyltetrahydro-1,3-oxazin-2-one:NAD+ oxidoreductase (EC 1.1.1.1), encoded by lrt:LRI_0429 or reh:H16_B1699 or lpd:AYR62_14205 or lre:Lreu_1589 or lrr:N134_08195.
- Aldophosphamide + NADH + H+ <-> Alcophosphamide + NAD in the cytosol. alcophosphamide:NAD+ oxidoreductase (EC 1.1.1.1), encoded by lrt:LRI_0429 or reh:H16_B1699 or lpd:AYR62_14205 or lre:Lreu_1589 or lrr:N134_08195.